One subsystem of Lactobacillus fermentum strain NCDC 400 (Tjmoutinho/Lactobacillus), a genome-scale metabolic model of Limosilactobacillus fermentum: 8 reactions and 15 genes.
The model file names no subsystems; reactions are grouped by the subsystem or pathway that their identifiers have in BiGG, VMH, KEGG or MetaCyc, so a group may be only a fragment of its pathway.

- ATP + D-Ribulose <-> ADP + H+ + D-Ribulose5-phosphate in the cytosol. ATP:D-ribulose 5-phosphotransferase (EC 2.7.1.16, 2.7.1.47), encoded by 1613_._168_._peg_._979.
- Xylose <-> D-Lyxulose in the cytosol. D-xylose aldose-ketose-isomerase (EC 5.3.1.5), encoded by 1613_._168_._peg_._1555 or 1613_._168_._peg_._2040 or 1613_._168_._peg_._2077 or 1613_._168_._peg_._419 or 1613_._168_._peg_._823.
- UTP + Glucose-1-phosphate <-> PPi + UDP-glucose in the cytosol. UTP:alpha-D-glucose-1-phosphate uridylyltransferase (EC 2.7.7.9), encoded by 1613_._168_._peg_._1477.
- NAD + 2-keto-3-deoxygluconate <-> NADH + H+ + 2,5-Diketo-3-deoxy-D-gluconate in the cytosol. 2-Dehydro-3-deoxy-D-gluconate:NAD+ 5-oxidoreductase (EC 1.1.1.125, 1.1.1.127), encoded by 1613_._168_._peg_._2033 or 1613_._168_._peg_._2033.
- L-ribulose-5-phosphate <-> L-Xylulose 5-phosphate in the cytosol. L-ribulose-5-phosphate 3-epimerase (EC 5.-.-.-, 5.1.3.1, 5.1.3.22), encoded by 1613_._168_._peg_._853.
- NADP + L-Lyxitol <-> NADPH + H+ + L-Arabinose in the cytosol. L-Arabitol:NADP+ 1-oxidoreductase (EC 1.1.1.21), encoded by 1613_._168_._peg_._101 or 1613_._168_._peg_._102 or 1613_._168_._peg_._1568.
- L-Arabinose <-> L-Ribulose in the cytosol. L-Arabinose aldose-ketose-isomerase (EC 5.3.1.4), encoded by 1613_._168_._peg_._1537 or 1613_._168_._peg_._400.
- L-Xylulose 1-phosphate <-> Glycerone-phosphate + Glycolaldehyde in the cytosol. L-xylulose 1-phosphate glycolaldehyde-lyase (glycerone-phosphate-forming) (EC 4.1.2.19), encoded by 1613_._168_._peg_._1525.

Genes: 1613_._168_._peg_._979, 1613_._168_._peg_._1537, 1613_._168_._peg_._400, 1613_._168_._peg_._1555, 1613_._168_._peg_._2040, 1613_._168_._peg_._2077, 1613_._168_._peg_._419, 1613_._168_._peg_._823, 1613_._168_._peg_._1477, 1613_._168_._peg_._2033, 1613_._168_._peg_._853, 1613_._168_._peg_._101, 1613_._168_._peg_._102, 1613_._168_._peg_._1568, 1613_._168_._peg_._1525

Subsystem: Pentose and glucuronate interconversions